Pathway: Metabolic pathways - Fervidobacterium gondwanense (part 1 of 3)
KEGG pathway fgw01100
Organism: Fervidobacterium gondwanense (Prokaryotes > Bacteria > Thermotogota > Fervidobacterium)
Genes are placed on KEGG's reference pathway by orthology. The organism may not use every step.
Only part of this genome's gene assignments is listed here.
Class: Pathway map

Fatty acid biosynthesis, elongation (module M00083, complete in this genome):
(1) Acetyl-[acyl-carrier protein] + Malonyl-[acyl-carrier protein] <=> Acetoacetyl-[acp]. Acetyl-[acyl-carrier protein] + Malonyl-[acyl-carrier protein] <=> Acetoacetyl-[acp] + CO2 + Acyl-carrier protein (R04355, EC 2.3.1.179). Catalysed by 3-oxoacyl-[acyl-carrier-protein] synthase II: fabF (QO060_01900).
(2) Acetoacetyl-[acp] <=> (3R)-3-Hydroxybutanoyl-[acyl-carrier protein]. Reaction R04533.
(3) (3R)-3-Hydroxybutanoyl-[acyl-carrier protein] <=> But-2-enoyl-[acyl-carrier protein]. (3R)-3-Hydroxybutanoyl-[acyl-carrier protein] <=> But-2-enoyl-[acyl-carrier protein] + H2O (R04428, EC 4.2.1.59). Catalysed by 3-hydroxyacyl-[acyl-carrier-protein] dehydratase: fabZ (QO060_01905).
(4) But-2-enoyl-[acyl-carrier protein] <=> Butyryl-[acp]. Reaction R04429 or R04430.
(5) Butyryl-[acp] + Malonyl-[acyl-carrier protein] <=> 3-Oxohexanoyl-[acp]. Butyryl-[acp] + Malonyl-[acyl-carrier protein] <=> 3-Oxohexanoyl-[acp] + CO2 + Acyl-carrier protein (R04952, EC 2.3.1.179). Catalysed by 3-oxoacyl-[acyl-carrier-protein] synthase II: fabF.
(6) 3-Oxohexanoyl-[acp] <=> (3R)-3-Hydroxyhexanoyl-[acyl-carrier protein]. Reaction R04953.
(7) (3R)-3-Hydroxyhexanoyl-[acyl-carrier protein] <=> trans-Hex-2-enoyl-[acp]. (3R)-3-Hydroxyhexanoyl-[acyl-carrier protein] <=> trans-Hex-2-enoyl-[acp] + H2O (R04954, EC 4.2.1.59). Catalysed by 3-hydroxyacyl-[acyl-carrier-protein] dehydratase: fabZ.
(8) trans-Hex-2-enoyl-[acp] <=> Hexanoyl-[acp]. Reaction R04955 or R04956.
(9) Hexanoyl-[acp] + Malonyl-[acyl-carrier protein] <=> 3-Oxooctanoyl-[acp]. Hexanoyl-[acp] + Malonyl-[acyl-carrier protein] <=> 3-Oxooctanoyl-[acp] + CO2 + Acyl-carrier protein (R04957, EC 2.3.1.179). Catalysed by 3-oxoacyl-[acyl-carrier-protein] synthase II: fabF.
(10) 3-Oxooctanoyl-[acp] <=> (3R)-3-Hydroxyoctanoyl-[acyl-carrier protein]. Reaction R04536.
(11) (3R)-3-Hydroxyoctanoyl-[acyl-carrier protein] <=> trans-Oct-2-enoyl-[acp]. (3R)-3-Hydroxyoctanoyl-[acyl-carrier protein] <=> trans-Oct-2-enoyl-[acp] + H2O (R04537, EC 4.2.1.59). Catalysed by 3-hydroxyacyl-[acyl-carrier-protein] dehydratase: fabZ.
(12) trans-Oct-2-enoyl-[acp] <=> Octanoyl-[acp]. Reaction R04958 or R04959.
(13) Octanoyl-[acp] + Malonyl-[acyl-carrier protein] <=> 3-Oxodecanoyl-[acp]. Octanoyl-[acp] + Malonyl-[acyl-carrier protein] <=> 3-Oxodecanoyl-[acp] + CO2 + Acyl-carrier protein (R04960, EC 2.3.1.179). Catalysed by 3-oxoacyl-[acyl-carrier-protein] synthase II: fabF.
(14) 3-Oxodecanoyl-[acp] <=> (3R)-3-Hydroxydecanoyl-[acyl-carrier protein]. Reaction R04534.
(15) (3R)-3-Hydroxydecanoyl-[acyl-carrier protein] <=> trans-Dec-2-enoyl-[acp]. (3R)-3-Hydroxydecanoyl-[acyl-carrier protein] <=> trans-Dec-2-enoyl-[acp] + H2O (R04535, EC 4.2.1.59). Catalysed by 3-hydroxyacyl-[acyl-carrier-protein] dehydratase: fabZ.
(16) trans-Dec-2-enoyl-[acp] <=> Decanoyl-[acp]. Reaction R04961 or R04962.
(17) Decanoyl-[acp] + Malonyl-[acyl-carrier protein] <=> 3-Oxododecanoyl-[acp]. Decanoyl-[acp] + Malonyl-[acyl-carrier protein] <=> 3-Oxododecanoyl-[acp] + CO2 + Acyl-carrier protein (R04963, EC 2.3.1.179). Catalysed by 3-oxoacyl-[acyl-carrier-protein] synthase II: fabF.
(18) 3-Oxododecanoyl-[acp] <=> (3R)-3-Hydroxydodecanoyl-[acyl-carrier protein]. Reaction R04964.
(19) (3R)-3-Hydroxydodecanoyl-[acyl-carrier protein] <=> trans-Dodec-2-enoyl-[acp]. (3R)-3-Hydroxydodecanoyl-[acyl-carrier protein] <=> trans-Dodec-2-enoyl-[acp] + H2O (R04965, EC 4.2.1.59). Catalysed by 3-hydroxyacyl-[acyl-carrier-protein] dehydratase: fabZ.
(20) trans-Dodec-2-enoyl-[acp] <=> Dodecanoyl-[acyl-carrier protein]. Reaction R04724 or R04725.
(21) Dodecanoyl-[acyl-carrier protein] + Malonyl-[acyl-carrier protein] <=> 3-Oxotetradecanoyl-[acp]. Dodecanoyl-[acyl-carrier protein] + Malonyl-[acyl-carrier protein] <=> 3-Oxotetradecanoyl-[acp] + CO2 + Acyl-carrier protein (R04726, EC 2.3.1.179). Catalysed by 3-oxoacyl-[acyl-carrier-protein] synthase II: fabF.
(22) 3-Oxotetradecanoyl-[acp] <=> (3R)-3-Hydroxytetradecanoyl-[acyl-carrier protein]. Reaction R04566.
(23) (3R)-3-Hydroxytetradecanoyl-[acyl-carrier protein] <=> trans-Tetradec-2-enoyl-[acp]. (3R)-3-Hydroxytetradecanoyl-[acyl-carrier protein] <=> trans-Tetradec-2-enoyl-[acp] + H2O (R04568, EC 4.2.1.59). Catalysed by 3-hydroxyacyl-[acyl-carrier-protein] dehydratase: fabZ.
(24) trans-Tetradec-2-enoyl-[acp] <=> Tetradecanoyl-[acp]. Reaction R04966 or R04967.
(25) Tetradecanoyl-[acp] + Malonyl-[acyl-carrier protein] <=> 3-Oxohexadecanoyl-[acp]. Tetradecanoyl-[acp] + Malonyl-[acyl-carrier protein] <=> 3-Oxohexadecanoyl-[acp] + CO2 + Acyl-carrier protein (R04968, EC 2.3.1.179). Catalysed by 3-oxoacyl-[acyl-carrier-protein] synthase II: fabF.
(26) 3-Oxohexadecanoyl-[acp] <=> (3R)-3-Hydroxypalmitoyl-[acyl-carrier protein]. Reaction R04543.
(27) (3R)-3-Hydroxypalmitoyl-[acyl-carrier protein] <=> trans-Hexadec-2-enoyl-[acp]. (3R)-3-Hydroxypalmitoyl-[acyl-carrier protein] <=> trans-Hexadec-2-enoyl-[acp] + H2O (R04544, EC 4.2.1.59). Catalysed by 3-hydroxyacyl-[acyl-carrier-protein] dehydratase: fabZ.
(28) trans-Hexadec-2-enoyl-[acp] <=> Hexadecanoyl-[acp]. Reaction R04969 or R04970.

Glycolysis (Embden-Meyerhof pathway), glucose => pyruvate (module M00001, complete in this genome):
(1) alpha-D-Glucose <=> alpha-D-Glucose 6-phosphate. ATP + alpha-D-Glucose <=> ADP + alpha-D-Glucose 6-phosphate (R01786, EC 2.7.1.2). Catalysed by glucokinase: QO060_08505.
(2) alpha-D-Glucose 6-phosphate <=> D-Fructose 6-phosphate (R13199, EC 5.3.1.9). Catalysed by glucose-6-phosphate isomerase: QO060_06200.
(3) D-Fructose 6-phosphate <=> D-Fructose 1,6-bisphosphate. ATP + D-Fructose 6-phosphate <=> ADP + D-Fructose 1,6-bisphosphate (R00756, EC 2.7.1.11). Catalysed by 6-phosphofructokinase 1: pfkA (QO060_00510).
(4) D-Fructose 1,6-bisphosphate <=> Glycerone phosphate + D-Glyceraldehyde 3-phosphate (R01068, EC 4.1.2.13). Catalysed by fructose-bisphosphate aldolase, class II: fba (QO060_03820).
(5) Glycerone phosphate <=> D-Glyceraldehyde 3-phosphate. D-Glyceraldehyde 3-phosphate <=> Glycerone phosphate (R01015, EC 5.3.1.1). Catalysed by triosephosphate isomerase (TIM): tpiA (QO060_03570).
(6) D-Glyceraldehyde 3-phosphate <=> 3-Phospho-D-glyceroyl phosphate. D-Glyceraldehyde 3-phosphate + Orthophosphate + NAD+ <=> 3-Phospho-D-glyceroyl phosphate + NADH + H+ (R01061, EC 1.2.1.12). Catalysed by glyceraldehyde 3-phosphate dehydrogenase (phosphorylating): gap (QO060_03580).
(7) 3-Phospho-D-glyceroyl phosphate <=> 3-Phospho-D-glycerate. ATP + 3-Phospho-D-glycerate <=> ADP + 3-Phospho-D-glyceroyl phosphate (R01512, EC 2.7.2.3). Catalysed by phosphoglycerate kinase: pgk (QO060_03575).
(8) 3-Phospho-D-glycerate <=> 2-Phospho-D-glycerate. Reaction R01518.
(9) 2-Phospho-D-glycerate <=> Phosphoenolpyruvate. 2-Phospho-D-glycerate <=> Phosphoenolpyruvate + H2O (R00658, EC 4.2.1.11). Catalysed by enolase 1/2/3: eno (QO060_00775).
(10) Phosphoenolpyruvate <=> Pyruvate. ATP + Pyruvate <=> ADP + Phosphoenolpyruvate (R00200, EC 2.7.1.40). Catalysed by pyruvate kinase: pyk (QO060_05430).

De novo purine biosynthesis, PRPP + glutamine => IMP (module M00048, complete in this genome):
(1) 5-Phospho-alpha-D-ribose 1-diphosphate + L-Glutamine <=> 5-Phosphoribosylamine. 5-Phosphoribosylamine + Diphosphate + L-Glutamate <=> L-Glutamine + 5-Phospho-alpha-D-ribose 1-diphosphate + H2O (R01072, EC 2.4.2.14). Catalysed by amidophosphoribosyltransferase: purF (QO060_00580).
(2) 5-Phosphoribosylamine <=> 5'-Phosphoribosylglycinamide. ATP + 5-Phosphoribosylamine + Glycine <=> ADP + Orthophosphate + 5'-Phosphoribosylglycinamide (R04144, EC 6.3.4.13). Catalysed by phosphoribosylamine---glycine ligase: purD (QO060_00565).
(3) 5'-Phosphoribosylglycinamide <=> 5'-Phosphoribosyl-N-formylglycinamide. 10-Formyltetrahydrofolate + 5'-Phosphoribosylglycinamide <=> Tetrahydrofolate + 5'-Phosphoribosyl-N-formylglycinamide (R04325, EC 2.1.2.2). Catalysed by phosphoribosylglycinamide formyltransferase 1: purN (QO060_00575).
(4) 5'-Phosphoribosyl-N-formylglycinamide <=> 2-(Formamido)-N1-(5'-phosphoribosyl)acetamidine. ATP + 5'-Phosphoribosyl-N-formylglycinamide + L-Glutamine + H2O <=> ADP + Orthophosphate + 2-(Formamido)-N1-(5'-phosphoribosyl)acetamidine + L-Glutamate (R04463, EC 6.3.5.3). Catalysed by phosphoribosylformylglycinamidine synthase subunit PurS: purS (QO060_02365); phosphoribosylformylglycinamidine synthase subunit PurQ / glutaminase: purQ (QO060_02370); phosphoribosylformylglycinamidine synthase subunit PurL: purL (QO060_02375).
(5) 2-(Formamido)-N1-(5'-phosphoribosyl)acetamidine <=> Aminoimidazole ribotide. Reaction R04208.
(6) Aminoimidazole ribotide <=> 5-Carboxyamino-1-(5-phospho-D-ribosyl)imidazole. Reaction R07404.
(7) 5-Carboxyamino-1-(5-phospho-D-ribosyl)imidazole <=> 1-(5-Phospho-D-ribosyl)-5-amino-4-imidazolecarboxylate (R07405, EC 5.4.99.18). Catalysed by 5-(carboxyamino)imidazole ribonucleotide mutase: purE (QO060_02355).
(8) 1-(5-Phospho-D-ribosyl)-5-amino-4-imidazolecarboxylate <=> 1-(5'-Phosphoribosyl)-5-amino-4-(N-succinocarboxamide)-imidazole. ATP + 1-(5-Phospho-D-ribosyl)-5-amino-4-imidazolecarboxylate + L-Aspartate <=> ADP + Orthophosphate + 1-(5'-Phosphoribosyl)-5-amino-4-(N-succinocarboxamide)-imidazole (R04591, EC 6.3.2.6). Catalysed by phosphoribosylaminoimidazole-succinocarboxamide synthase: QO060_02360.
(9) 1-(5'-Phosphoribosyl)-5-amino-4-(N-succinocarboxamide)-imidazole <=> 1-(5'-Phosphoribosyl)-5-amino-4-imidazolecarboxamide. 1-(5'-Phosphoribosyl)-5-amino-4-(N-succinocarboxamide)-imidazole <=> Fumarate + 1-(5'-Phosphoribosyl)-5-amino-4-imidazolecarboxamide (R04559, EC 4.3.2.2). Catalysed by adenylosuccinate lyase: purB (QO060_00445).
(10) 1-(5'-Phosphoribosyl)-5-amino-4-imidazolecarboxamide <=> 1-(5'-Phosphoribosyl)-5-formamido-4-imidazolecarboxamide. Reaction R04560 or R06975.
(11) 1-(5'-Phosphoribosyl)-5-formamido-4-imidazolecarboxamide <=> IMP. Reaction R01127.

UDP-MurNAc biosynthesis, Fru-6P => UDP-MurNAc (module M00995, complete in this genome):
(1) D-Fructose 6-phosphate <=> D-Glucosamine 6-phosphate. Reaction R00768.
(2) D-Glucosamine 6-phosphate <=> alpha-D-Glucosamine 1-phosphate. alpha-D-Glucosamine 1-phosphate <=> D-Glucosamine 6-phosphate (R02060, EC 5.4.2.10). Catalysed by phosphoglucosamine mutase: glmM (QO060_02750).
(3) alpha-D-Glucosamine 1-phosphate <=> N-Acetyl-alpha-D-glucosamine 1-phosphate. Acetyl-CoA + alpha-D-Glucosamine 1-phosphate <=> CoA + N-Acetyl-alpha-D-glucosamine 1-phosphate (R05332, EC 2.3.1.157). Catalysed by bifunctional UDP-N-acetylglucosamine pyrophosphorylase / glucosamine-1-phosphate N-acetyltransferase: glmU (QO060_01945).
(4) N-Acetyl-alpha-D-glucosamine 1-phosphate <=> UDP-N-acetyl-alpha-D-glucosamine. UTP + N-Acetyl-alpha-D-glucosamine 1-phosphate <=> Diphosphate + UDP-N-acetyl-alpha-D-glucosamine (R00416, EC 2.7.7.23). Catalysed by bifunctional UDP-N-acetylglucosamine pyrophosphorylase / glucosamine-1-phosphate N-acetyltransferase: glmU.
(5) UDP-N-acetyl-alpha-D-glucosamine <=> UDP-N-acetyl-3-(1-carboxyvinyl)-D-glucosamine. Phosphoenolpyruvate + UDP-N-acetyl-alpha-D-glucosamine <=> UDP-N-acetyl-3-(1-carboxyvinyl)-D-glucosamine + Orthophosphate (R00660, EC 2.5.1.7). Catalysed by UDP-N-acetylglucosamine 1-carboxyvinyltransferase: murA (QO060_09920).
(6) UDP-N-acetyl-3-(1-carboxyvinyl)-D-glucosamine <=> UDP-N-acetylmuramate. UDP-N-acetylmuramate + NAD+ <=> UDP-N-acetyl-3-(1-carboxyvinyl)-D-glucosamine + NADH + H+ (R03191, EC 1.3.1.98). Catalysed by UDP-N-acetylmuramate dehydrogenase: murB (QO060_09070). Alternatively: UDP-N-acetylmuramate + NADP+ <=> UDP-N-acetyl-3-(1-carboxyvinyl)-D-glucosamine + NADPH + H+ (R03192, EC 1.3.1.98). Catalysed by UDP-N-acetylmuramate dehydrogenase: murB.

Guanine ribonucleotide biosynthesis, IMP => GDP,GTP (module M00050, complete in this genome):
(1) IMP <=> Xanthosine 5'-phosphate. IMP + NAD+ + H2O <=> Xanthosine 5'-phosphate + NADH + H+ (R01130, EC 1.1.1.205). Catalysed by IMP dehydrogenase: guaB (QO060_08365).
(2) Xanthosine 5'-phosphate <=> GMP. ATP + Xanthosine 5'-phosphate + Ammonia <=> AMP + Diphosphate + GMP (R01230, EC 6.3.5.2). Catalysed by GMP synthase (glutamine-hydrolysing): guaA (QO060_02190). Alternatively: ATP + Xanthosine 5'-phosphate + L-Glutamine + H2O <=> AMP + Diphosphate + GMP + L-Glutamate (R01231, EC 6.3.5.2). Catalysed by GMP synthase (glutamine-hydrolysing): guaA.
(3) GMP <=> GDP. ATP + GMP <=> ADP + GDP (R00332, EC 2.7.4.8). Catalysed by guanylate kinase: gmk (QO060_00590).
(4) GDP <=> GTP. ATP + GDP <=> ADP + GTP (R00330, EC 2.7.4.6). Catalysed by nucleoside-diphosphate kinase: ndk (QO060_04740).

Histidine degradation, histidine => N-formiminoglutamate => glutamate (module M00045, complete in this genome):
(1) L-Histidine <=> Urocanate. L-Histidine <=> Urocanate + Ammonia (R01168, EC 4.3.1.3). Catalysed by histidine ammonia-lyase: hutH (QO060_08295).
(2) Urocanate <=> 4-Imidazolone-5-propanoate. 4-Imidazolone-5-propanoate <=> Urocanate + H2O (R02914, EC 4.2.1.49). Catalysed by urocanate hydratase: hutU (QO060_06295).
(3) 4-Imidazolone-5-propanoate <=> N-Formimino-L-glutamate. 4-Imidazolone-5-propanoate + H2O <=> N-Formimino-L-glutamate (R02288, EC 3.5.2.7). Catalysed by imidazolonepropionase: hutI (QO060_10090).
(4) N-Formimino-L-glutamate <=> N-Formyl-L-glutamate. Reaction R02286.
(5) N-Formyl-L-glutamate <=> L-Glutamate. Reaction R00525.
* Alternative to steps 4-5: N-Formimino-L-glutamate <=> L-Glutamate. 5-Formiminotetrahydrofolate + L-Glutamate <=> Tetrahydrofolate + N-Formimino-L-glutamate (R02287, EC 2.1.2.5). Catalysed by glutamate formiminotransferase / 5-formyltetrahydrofolate cyclo-ligase: ftcD (QO060_04080).

Adenine ribonucleotide biosynthesis, IMP => ADP,ATP (module M00049, complete in this genome):
(1) IMP <=> N6-(1,2-Dicarboxyethyl)-AMP. Reaction R01135.
(2) N6-(1,2-Dicarboxyethyl)-AMP <=> AMP. N6-(1,2-Dicarboxyethyl)-AMP <=> Fumarate + AMP (R01083, EC 4.3.2.2). Catalysed by adenylosuccinate lyase: purB.
(3) AMP => ADP. Reaction R00127 or R00333.
(4) ADP <=> ATP. ATP + NDP <=> ADP + Nucleoside triphosphate (R00331, EC 2.7.4.6). Catalysed by nucleoside-diphosphate kinase: ndk.

Proline biosynthesis, glutamate => proline (module M00015, complete in this genome):
(1) L-Glutamate <=> L-Glutamyl 5-phosphate. ATP + L-Glutamate <=> ADP + L-Glutamyl 5-phosphate (R00239, EC 2.7.2.11). Catalysed by glutamate 5-kinase: proB (QO060_00340).
(2) L-Glutamyl 5-phosphate <=> L-Glutamate 5-semialdehyde. Reaction R03313.
(3) L-Glutamate 5-semialdehyde <=> (S)-1-Pyrroline-5-carboxylate. L-Glutamate 5-semialdehyde <=> (S)-1-Pyrroline-5-carboxylate + H2O (R03314). Non-enzymatic.
(4) (S)-1-Pyrroline-5-carboxylate <=> L-Proline. L-Proline + NADP+ <=> (S)-1-Pyrroline-5-carboxylate + NADPH + H+ (R01251, EC 1.5.1.2). Catalysed by pyrroline-5-carboxylate reductase: proC (QO060_00335).

Reductive pentose phosphate cycle (Calvin cycle) (module M00165, partly present):
(1) CO2 + D-Ribulose 1,5-bisphosphate <=> 3-Phospho-D-glycerate. Reaction R00024.
(2) 3-Phospho-D-glycerate <=> 3-Phospho-D-glyceroyl phosphate. Reaction R01512 (pgk), as in step 7 of module M00001.
(3) 3-Phospho-D-glyceroyl phosphate <=> D-Glyceraldehyde 3-phosphate. Reaction R01061 (gap), as in step 6 of module M00001.
(4) D-Glyceraldehyde 3-phosphate <=> Glycerone phosphate. Reaction R01015 (tpiA), as in step 5 of module M00001.
(5) D-Glyceraldehyde 3-phosphate + Glycerone phosphate <=> D-Fructose 1,6-bisphosphate. Reaction R01068 (fba), as in step 4 of module M00001.
(6) D-Fructose 1,6-bisphosphate <=> D-Fructose 6-phosphate. D-Fructose 1,6-bisphosphate + H2O <=> D-Fructose 6-phosphate + Orthophosphate (R00762, EC 3.1.3.11). Catalysed by fructose-1,6-bisphosphatase II: glpX (QO060_06495).
(7) D-Fructose 6-phosphate + D-Glyceraldehyde 3-phosphate <=> D-Erythrose 4-phosphate + D-Xylulose 5-phosphate. Reaction R01067.
(8) D-Erythrose 4-phosphate + Glycerone phosphate <=> Sedoheptulose 1,7-bisphosphate. Sedoheptulose 1,7-bisphosphate <=> Glycerone phosphate + D-Erythrose 4-phosphate (R01829, EC 4.1.2.13). Catalysed by fructose-bisphosphate aldolase, class II: fba.
(9) From the product of step 7: D-Erythrose 4-phosphate + D-Fructose 6-phosphate <=> Sedoheptulose 7-phosphate + D-Glyceraldehyde 3-phosphate. Sedoheptulose 7-phosphate + D-Glyceraldehyde 3-phosphate <=> D-Erythrose 4-phosphate + D-Fructose 6-phosphate (R08575, EC 2.2.1.2). Catalysed by transaldolase: fsa (QO060_07450).
(10) From the product of step 8: Sedoheptulose 1,7-bisphosphate <=> Sedoheptulose 7-phosphate. Reaction R01845.
(11) Sedoheptulose 7-phosphate + D-Glyceraldehyde 3-phosphate <=> D-Ribose 5-phosphate + D-Xylulose 5-phosphate. Reaction R01641.
(12) D-Ribose 5-phosphate <=> D-Ribulose 5-phosphate. Reaction R01056.
(13) From the product of step 11: D-Xylulose 5-phosphate <=> D-Ribulose 5-phosphate. D-Ribulose 5-phosphate <=> D-Xylulose 5-phosphate (R01529, EC 5.1.3.1). Catalysed by ribulose-phosphate 3-epimerase: rpe (QO060_04570).
(14) D-Ribulose 5-phosphate <=> D-Ribulose 1,5-bisphosphate. Reaction R01523.

Pentose phosphate pathway (Pentose phosphate cycle) (module M00004, partly present):
(1) beta-D-Glucose 6-phosphate <=> D-Glucono-1,5-lactone 6-phosphate. Reaction R02736 or R10907.
(2) D-Glucono-1,5-lactone 6-phosphate <=> 6-Phospho-D-gluconate. Reaction R02035.
(3) 6-Phospho-D-gluconate <=> D-Ribulose 5-phosphate. 6-Phospho-D-gluconate + NADP+ <=> D-Ribulose 5-phosphate + CO2 + NADPH + H+ (R01528, EC 1.1.1.44). Catalysed by 6-phosphogluconate dehydrogenase: gndA (QO060_09545). Alternatively: 6-Phospho-D-gluconate + NAD+ <=> D-Ribulose 5-phosphate + CO2 + NADH + H+ (R10221, EC 1.1.1.343). Catalysed by 6-phosphogluconate dehydrogenase: gndA.
(4) D-Ribulose 5-phosphate <=> D-Xylulose 5-phosphate. Reaction R01529 (rpe), as in step 13 of module M00165.
(5) From the product of step 3: D-Ribulose 5-phosphate <=> D-Ribose 5-phosphate. Reaction R01056.
(6) D-Ribose 5-phosphate + D-Xylulose 5-phosphate <=> Sedoheptulose 7-phosphate + D-Glyceraldehyde 3-phosphate. Reaction R01641.
(7) Sedoheptulose 7-phosphate + D-Glyceraldehyde 3-phosphate <=> D-Erythrose 4-phosphate + D-Fructose 6-phosphate. Reaction R08575 (fsa), as in step 9 of module M00165.
(8) D-Erythrose 4-phosphate + D-Xylulose 5-phosphate <=> D-Fructose 6-phosphate + D-Glyceraldehyde 3-phosphate. Reaction R01067.
(9) D-Fructose 6-phosphate <=> alpha-D-Glucose 6-phosphate. Reaction R13199 (QO060_06200), as in step 2 of module M00001.
(10) alpha-D-Glucose 6-phosphate <=> beta-D-Glucose 6-phosphate (R02739, EC 5.3.1.9). Catalysed by glucose-6-phosphate isomerase: QO060_06200.

NAD biosynthesis, aspartate => quinolinate => NAD (module M00115, partly present):
(1) L-Aspartate <=> Iminoaspartate. L-Aspartate + NAD+ <=> Iminoaspartate + NADH + H+ (R07410, EC 1.4.1.21). Catalysed by aspartate dehydrogenase: nadX (QO060_07070). Alternatively: L-Aspartate + NADP+ <=> Iminoaspartate + NADPH + H+ (R07407, EC 1.4.1.21). Catalysed by aspartate dehydrogenase: nadX.
(2) Iminoaspartate <=> Quinolinate. Quinolinate + 2 H2O + Orthophosphate <=> Iminoaspartate + Glycerone phosphate (R04292, EC 2.5.1.72). Catalysed by quinolinate synthase: nadA (QO060_07065).
(3) Quinolinate <=> Nicotinate D-ribonucleotide. Nicotinate D-ribonucleotide + Diphosphate + CO2 <=> Quinolinate + 5-Phospho-alpha-D-ribose 1-diphosphate (R03348, EC 2.4.2.19). Catalysed by nicotinate-nucleotide pyrophosphorylase (carboxylating): nadC (QO060_07060).
(4) Nicotinate D-ribonucleotide <=> Deamino-NAD+. Reaction R03005.
(5) Deamino-NAD+ <=> NAD+. ATP + Deamino-NAD+ + Ammonia <=> AMP + Diphosphate + NAD+ (R00189, EC 6.3.1.5). Catalysed by NAD+ synthase: nadE (QO060_07365).

Lysine biosynthesis, acetyl-DAP pathway, aspartate => lysine (module M00525, partly present):
(1) L-Aspartate <=> 4-Phospho-L-aspartate. ATP + L-Aspartate <=> ADP + 4-Phospho-L-aspartate (R00480, EC 2.7.2.4). Catalysed by aspartate kinase: QO060_08565.
(2) 4-Phospho-L-aspartate <=> L-Aspartate 4-semialdehyde. Reaction R02291.
(3) L-Aspartate 4-semialdehyde <=> (2S,4S)-4-Hydroxy-2,3,4,5-tetrahydrodipicolinate. L-Aspartate 4-semialdehyde + Pyruvate <=> (2S,4S)-4-Hydroxy-2,3,4,5-tetrahydrodipicolinate + H2O (R10147, EC 4.3.3.7). Catalysed by 4-hydroxy-tetrahydrodipicolinate synthase: dapA (QO060_08580).
(4) (2S,4S)-4-Hydroxy-2,3,4,5-tetrahydrodipicolinate <=> 2,3,4,5-Tetrahydrodipicolinate. Reaction R04198 or R04199.
(5) 2,3,4,5-Tetrahydrodipicolinate <=> N-Acetyl-L-2-amino-6-oxopimelate. 2,3,4,5-Tetrahydrodipicolinate + Acetyl-CoA + H2O <=> N-Acetyl-L-2-amino-6-oxopimelate + CoA (R04364, EC 2.3.1.89). Catalysed by tetrahydrodipicolinate N-acetyltransferase: dapD (QO060_08570).
(6) N-Acetyl-L-2-amino-6-oxopimelate <=> N6-Acetyl-LL-2,6-diaminoheptanedioate. Reaction R04467.
(7) N6-Acetyl-LL-2,6-diaminoheptanedioate <=> LL-2,6-Diaminoheptanedioate. Reaction R02733.
(8) LL-2,6-Diaminoheptanedioate <=> meso-2,6-Diaminoheptanedioate (R02735, EC 5.1.1.7). Catalysed by diaminopimelate epimerase: dapF (QO060_08585).
(9) meso-2,6-Diaminoheptanedioate <=> L-Lysine. meso-2,6-Diaminoheptanedioate <=> L-Lysine + CO2 (R00451, EC 4.1.1.20). Catalysed by diaminopimelate decarboxylase: lysA (QO060_08030).

C5 isoprenoid biosynthesis, non-mevalonate pathway (module M00096, partly present):
(1) D-Glyceraldehyde 3-phosphate + Pyruvate <=> 1-Deoxy-D-xylulose 5-phosphate. Pyruvate + D-Glyceraldehyde 3-phosphate <=> 1-Deoxy-D-xylulose 5-phosphate + CO2 (R05636, EC 2.2.1.7). Catalysed by 1-deoxy-D-xylulose-5-phosphate synthase: dxs (QO060_10040).
(2) 1-Deoxy-D-xylulose 5-phosphate <=> 2-C-Methyl-D-erythritol 4-phosphate. 2-C-Methyl-D-erythritol 4-phosphate + NADP+ <=> 1-Deoxy-D-xylulose 5-phosphate + NADPH + H+ (R05688, EC 1.1.1.267). Catalysed by 1-deoxy-D-xylulose-5-phosphate reductoisomerase: dxr (QO060_05575).
(3) 2-C-Methyl-D-erythritol 4-phosphate <=> 4-(Cytidine 5'-diphospho)-2-C-methyl-D-erythritol. Reaction R05633.
(4) 4-(Cytidine 5'-diphospho)-2-C-methyl-D-erythritol <=> 2-Phospho-4-(cytidine 5'-diphospho)-2-C-methyl-D-erythritol. 4-(Cytidine 5'-diphospho)-2-C-methyl-D-erythritol + ATP <=> 2-Phospho-4-(cytidine 5'-diphospho)-2-C-methyl-D-erythritol + ADP (R05634, EC 2.7.1.148). Catalysed by 4-diphosphocytidyl-2-C-methyl-D-erythritol kinase: ispE (QO060_00520).
(5) 2-Phospho-4-(cytidine 5'-diphospho)-2-C-methyl-D-erythritol <=> 2-C-Methyl-D-erythritol 2,4-cyclodiphosphate. Reaction R05637.
(6) 2-C-Methyl-D-erythritol 2,4-cyclodiphosphate <=> 1-Hydroxy-2-methyl-2-butenyl 4-diphosphate. 2-C-Methyl-D-erythritol 2,4-cyclodiphosphate + 2 Reduced ferredoxin <=> 1-Hydroxy-2-methyl-2-butenyl 4-diphosphate + H2O + 2 Oxidized ferredoxin (R08689, EC 1.17.7.1). Catalysed by (E)-4-hydroxy-3-methylbut-2-enyl-diphosphate synthase: ispG (QO060_05565). Alternatively: 1-Hydroxy-2-methyl-2-butenyl 4-diphosphate + H2O + Oxidized flavodoxin <=> 2-C-Methyl-D-erythritol 2,4-cyclodiphosphate + Reduced flavodoxin (R10859, EC 1.17.7.3). Catalysed by (E)-4-hydroxy-3-methylbut-2-enyl-diphosphate synthase: ispG.
